Clostridioides_4 (cgj-tang/MAMBO_MCMC_run): Arginine and proline metabolism
Organism: Clostridioides difficile BI1
24 reactions and 31 genes.
The model file names no subsystems; reactions are grouped by the subsystem or pathway that their identifiers have in BiGG, VMH, KEGG or MetaCyc, so a group may be only a fragment of its pathway.

1. Creatinine iminohydrolase, EC 3.5.4.1, 3.5.4.21
   H2O + H+ + Creatinine ⇌ NH3 + N-Methylhydantoin  (cytosol_0)
   Genes: fig|699034.5.peg.1730

2. 1-Pyrroline-4-hydroxy-2-carboxylate aminohydrolase (decyclizing), EC 3.5.4.22
   NH3 + 2,5-Dioxopentanoate → H2O + H+ + 1-Pyrroline-4-hydroxy-2-carboxylate  (cytosol_0)
   Genes: fig|699034.5.peg.1732

3. L-glutamate 5-semialdehyde dehydratase (spontaneous)
   L-Glutamate5-semialdehyde → H2O + H+ + 1-Pyrroline-5-carboxylate  (cytosol_0)
   Genes: unknown gene

4. L-Proline:NADP+ 5-oxidoreductase, EC 1.5.1.2
   NADP + L-Proline ⇌ NADPH + 2 H+ + 1-Pyrroline-5-carboxylate  (cytosol_0)
   Genes: (fig|699034.5.peg.3310) or (fig|699034.5.peg.1441)

5. L-Proline:NAD+ 5-oxidoreductase, EC 1.5.1.2
   NAD + L-Proline ⇌ NADH + 2 H+ + 1-Pyrroline-5-carboxylate  (cytosol_0)
   Genes: (fig|699034.5.peg.3310) or (fig|699034.5.peg.1441)

6. gamma-glutamyl-gamma aminobutyric acid dehydrogenase, EC 1.2.1.-
   H2O + NADP + gamma-glutamyl-gamma-butyraldehyde → NADPH + 2 H+ + gamma-Glutamyl-GABA  (cytosol_0)
   Genes: fig|699034.5.peg.3250

7. N2-Acetyl-L-ornithine:2-oxoglutarate aminotransferase, EC 2.6.1.11
   2-Oxoglutarate + N-Acetylornithine ⇌ L-Glutamate + 2-Acetamido-5-oxopentanoate  (cytosol_0)
   Genes: fig|699034.5.peg.2029

8. Acetyl-CoA:L-glutamate N-acetyltransferase, EC 2.3.1.1
   Acetyl-CoA + L-Glutamate → CoA + H+ + N-Acetyl-L-glutamate  (cytosol_0)
   Genes: fig|699034.5.peg.2031

9. N2-Acetyl-L-ornithine:L-glutamate N-acetyltransferase, EC 2.3.1.35
   L-Glutamate + N-Acetylornithine ⇌ Ornithine + N-Acetyl-L-glutamate  (cytosol_0)
   Genes: fig|699034.5.peg.2031

10. L ornithine carboxy lyase putrescine forming, EC 4.1.1.17
   Ornithine + H+ → CO2 + Putrescine  (cytosol_0)
   Genes: (fig|699034.5.peg.2049) or (fig|699034.5.peg.1846)

11. L ornithine ammonia lyase cyclizing L proline forming, EC 4.3.1.12
   Ornithine → NH3 + L-Proline  (cytosol_0)
   Genes: (fig|699034.5.peg.267) or (fig|699034.5.peg.508)

12. proline racemase, EC 5.1.1.4
   L-Proline ⇌ D-Proline  (cytosol_0)
   Genes: fig|699034.5.peg.3263

13. 5-Aminopentanoate:lipoate oxidoreductase (cyclizing), EC 1.21.4.1, 1.4.1.12
   5-Aminopentanoate + Lipoate ⇌ D-Proline + Dihydrolipoate  (cytosol_0)
   Genes: (fig|699034.5.peg.3267) or ((fig|699034.5.peg.3269) or (fig|699034.5.peg.3265) or (fig|699034.5.peg.3266)) or ((fig|699034.5.peg.3266) or (fig|699034.5.peg.3265) or (fig|699034.5.peg.3269))

14. N2-Acetyl-L-ornithine amidohydrolase, EC 3.5.1.14, 3.5.1.16
   H2O + N-Acetylornithine ⇌ Acetate + Ornithine  (cytosol_0)
   Genes: ((fig|699034.5.peg.330) or (fig|699034.5.peg.2080) or (fig|699034.5.peg.3199)) or (fig|699034.5.peg.524)

15. L Arginine 4 aminobutanoate amidinotransferase, EC 2.1.4.1
   L-Arginine + GABA ⇌ Ornithine + 4-Guanidinobutanoate  (cytosol_0)
   Genes: (fig|699034.5.peg.2107) or (fig|699034.5.peg.2320) or (fig|699034.5.peg.3077)

16. Carbamoyl-phosphate:L-ornithine carbamoyltransferase, EC 2.1.3.3
   Ornithine + Carbamoylphosphate → Phosphate + H+ + Citrulline  (cytosol_0)
   Genes: fig|699034.5.peg.2028

17. ATP:N-acetyl-L-glutamate 5-phosphotransferase, EC 2.7.2.8
   ATP + N-Acetyl-L-glutamate ⇌ ADP + n-acetylglutamyl-phosphate  (cytosol_0)
   Genes: (fig|699034.5.peg.2030) or (fig|699034.5.peg.2030)

18. N acetyl L glutamate 5 semialdehyde NADP 5 oxidoreductase phosphrylating, EC 1.2.1.38
   NADPH + H+ + n-acetylglutamyl-phosphate → NADP + Phosphate + 2-Acetamido-5-oxopentanoate  (cytosol_0)
   Genes: fig|699034.5.peg.2032

19. L arginine carboxy lyase agmatine forming, EC 4.1.1.19
   L-Arginine + H+ → CO2 + Agmatine  (cytosol_0)
   Genes: fig|699034.5.peg.884

20. Agmatine amidinohydrolase, EC 3.5.3.11
   H2O + Agmatine → Urea + Putrescine  (cytosol_0)
   Genes: fig|699034.5.peg.887

21. 4-Aminobutyraldehyde:NAD+ oxidoreductase, EC 1.2.1.3
   H2O + NADP + 4-Aminobutanal → NADPH + 2 H+ + GABA  (cytosol_0)
   Genes: fig|699034.5.peg.2211

22. 4-aminobutanal:NAD+ 1-oxidoreductase, EC 1.2.1.-, 1.2.1.19, 1.2.1.3
   H2O + NAD + 4-Aminobutanal → NADH + 2 H+ + GABA  (cytosol_0)
   Genes: (fig|699034.5.peg.2211) or (fig|699034.5.peg.3250)

23. rxn05126, EC 1.2.1.-
   H2O + NAD + gamma-glutamyl-gamma-butyraldehyde → NADH + 2 H+ + gamma-Glutamyl-GABA  (cytosol_0)
   Genes: fig|699034.5.peg.3250

24. Urea-1-carboxylate amidohydrolase, EC 3.5.1.54
   H2O + 3 H+ + Allophanate → 2 CO2 + 2 NH3  (cytosol_0)
   Genes: (fig|699034.5.peg.1323) and (fig|699034.5.peg.1324)